Cardiolipin Biosynthesis CL(13:0/i-13:0/i-17:0/i-18:0) (SMP0197323)

Organism: Homo sapiens
Category: Metabolite Pathway / Metabolic

Summary
Cardiolipin (CL) is an important component of the inner mitochondrial membrane where it constitutes about 20% of the total lipid composition. It is essential for the optimal function of numerous enzymes that are involved in mitochondrial energy metabolism (Wikipedia). Cardiolipin biosynthesis occurs mainly in the mitochondria, but there also exists an alternative synthesis route for CDP-diacylglycerol that takes place in the endoplasmic reticulum. This second route may supplement this pathway. All membrane-localized enzymes are coloured dark green in the image. First, dihydroxyacetone phosphate (or glycerone phosphate) from glycolysis is used by the cytosolic enzyme glycerol-3-phosphate dehydrogenase [NAD(+)] to synthesize sn-glycerol 3-phosphate. Second, the mitochondrial outer membrane enzyme glycerol-3-phosphate acyltransferase esterifies an acyl-group to the sn-1 position of sn-glycerol 3-phosphate to form 1-acyl-sn-glycerol 3-phosphate (lysophosphatidic acid or LPA). Third, the enzyme 1-acyl-sn-glycerol-3-phosphate acyltransferase converts LPA into phosphatidic acid (PA or 1,2-diacyl-sn-glycerol 3-phosphate) by esterifying an acyl-group to the sn-2 position of the glycerol backbone. PA is then transferred to the inner mitochondrial membrane to continue cardiolipin synthesis. Fourth, magnesium-dependent phosphatidate cytidylyltransferase catalyzes the conversion of PA into CDP-diacylglycerol. Fifth, CDP-diacylglycerol--glycerol-3-phosphate 3-phosphatidyltransferase synthesizes phosphatidylglycerophosphate (PGP). Sixth, phosphatidylglycerophosphatase and protein-tyrosine phosphatase dephosphorylates PGP to form phosphatidylglycerol (PG). Last, cardiolipin synthase catalyzes the synthesis of cardiolipin by transferring a phosphatidyl group from a second CDP-diacylglycerol to PG. It requires a divalent metal cation cofactor.

Proteins
Glycerol-3-phosphate dehydrogenase [NAD(+)], cytoplasmic (GPD1, P21695); 1-Acyl-sn-glycerol-3-phosphate acyltransferase epsilon (AGPAT5, Q9NUQ2); Phosphatidate cytidylyltransferase 2 (CDS2, O95674); CDP-diacylglycerol--glycerol-3-phosphate 3-phosphatidyltransferase, mitochondrial (PGS1, Q32NB8); Phosphatidylglycerophosphatase and protein-tyrosine phosphatase 1 (PTPMT1, Q8WUK0); Cardiolipin synthase (CRLS1, Q9UJA2); Glycerol-3-phosphate acyltransferase

Genes in the diagram
GPAM

Metabolites
CDP-DG(i-17:0/i-18:0); Coenzyme A; Cytidine monophosphate; Cytidine triphosphate; Dihydroxyacetone phosphate; Glycerol 3-phosphate; Hydrogen Ion; Isotridecanoyl-CoA; NAD; NADH; PG(16:0/16:0); Phosphate; Pyrophosphate; Tridecanoyl-CoA; Water

Reactions among these elements
1. Dihydroxyacetone phosphate + NADH => Glycerol 3-phosphate + NAD; catalyst: Glycerol-3-phosphate dehydrogenase [NAD(+)], cytoplasmic (GPD1)

References
PMID 16678169, PMID 21173190, PMID 22409430, PMID 16460752, PMID 24549054, PMID 7772607, PMID 14702039, PMID 17974005